C5-Branched dibasic acid metabolism in Agrobacterium vitis (strain S4 / ATCC BAA-846)
Subsystem of Path2Models BMID000000141684, a genome-scale metabolic model of Agrobacterium vitis (strain S4 / ATCC BAA-846). It holds 10 reactions and 15 genes.
The model assigns no subsystems; reactions are grouped by the KEGG pathway of their KEGG reaction, so a group may be only a fragment of its pathway. Arrows are two-way because the pipeline did not curate directions.

1. R03898, EC 4.2.1.35
   H2O + citraconate(2-) <-> D-erythro-3-methylmalate(2-)  (intracellular)
   Genes: Avi_4223 or Avi_4358 or Avi_9634 or Avi_9636

2. (2R,3S)-3-methylmalate:NAD+ oxidoreductase, EC 1.1.1.85, 1.1.1.n5
   NADH(2-) + CO(2) + 2-oxobutanoate <-> D-erythro-3-methylmalate(2-) + NAD(+)  (intracellular)
   Genes: Avi_4359

3. (R)-2-Methylmalate hydro-lyase, EC 4.2.1.35
   H2O + citraconate(2-) <-> D-citramalate(2-)  (intracellular)
   Genes: Avi_4223 or Avi_4358 or Avi_9634 or Avi_9636

4. pyruvate:pyruvate acetaldehydetransferase (decarboxylating), EC 2.2.1.6, 4.1.3.18
   H(+) + 2 pyruvate <-> CO(2) + 2-acetyllactate  (intracellular)
   Genes: Avi_2801 or Avi_2802 or Avi_2933 or MetaCyc_GH2Y_69_MONOMER or MetaCyc_GH2Y_2110_MONOMER or MetaCyc_GH2Y_2111_MONOMER

5. 4-hydroxy-4-methyl-2-oxoglutarate pyruvate-lyase (pyruvate-forming), EC 4.1.3.17
   2 pyruvate <-> 4-hydroxy-4-methyl-2-oxoglutarate(2-)  (intracellular)
   Genes: Avi_7652

6. Itaconate:CoA ligase (ADP-forming), EC 6.2.1.5
   CoA + itaconate(2-) + ATP <-> itaconyl-CoA(5-) + ADP + phosphate  (intracellular)
   Genes: Avi_4124 or Avi_4127

7. (2S)-2-hydroxy-2-methylbutanedioate pyruvate-lyase (acetate-forming), EC 4.1.3.22
   pyruvate + acetate <-> L-citramalate(2-)  (intracellular)
   Genes: MetaCyc_GH2Y_5441_MONOMER

8. (S)-2-Methylmalate hydro-lyase, EC 4.2.1.34
   L-citramalate(2-) <-> mesaconate + H2O  (intracellular)

9. L-threo-3-Methylaspartate ammonia-lyase, EC 4.3.1.2
   mesaconate + NH4(+) <-> threo-3-methyl-L-aspartate(1-)  (intracellular)

10. L-threo-3-Methylaspartate carboxy-aminomethylmutase, EC 5.4.99.1
   L-glutamate <-> threo-3-methyl-L-aspartate(1-)  (intracellular)